Cardiolipin Biosynthesis CL(i-14:0/i-13:0/i-20:0/a-21:0) (SMP0062224, PW063176)

Organism: Homo sapiens
Category: Disease

Summary:
Cardiolipin (CL) is an important component of the inner mitochondrial membrane where it constitutes about 20% of the total lipid composition. It is essential for the optimal function of numerous enzymes that are involved in mitochondrial energy metabolism. (Wikipedia) Cardiolipin biosynthesis occurs mainly in the mitochondria, but there also exists an alternative synthesis route for CDP-diacylglycerol that takes place in the endoplasmic reticulum. This second route may supplement this pathway. All membrane-localized enzymes are coloured dark green in the image. First, dihydroxyacetone phosphate (or glycerone phosphate) from glycolysis is used by the cytosolic enzyme glycerol-3-phosphate dehydrogenase [NAD(+)] to synthesize sn-glycerol 3-phosphate. Second, the mitochondrial outer membrane enzyme glycerol-3-phosphate acyltransferase esterifies an acyl-group to the sn-1 position of sn-glycerol 3-phosphate to form 1-acyl-sn-glycerol 3-phosphate (lysophosphatidic acid or LPA). Third, the enzyme 1-acyl-sn-glycerol-3-phosphate acyltransferase converts LPA into phosphatidic acid (PA or 1,2-diacyl-sn-glycerol 3-phosphate) by esterifying an acyl-group to the sn-2 position of the glycerol backbone. PA is then transferred to the inner mitochondrial membrane to continue cardiolipin synthesis. Fourth, magnesium-dependent phosphatidate cytidylyltransferase catalyzes the conversion of PA into CDP-diacylglycerol. Fifth, CDP-diacylglycerol--glycerol-3-phosphate 3-phosphatidyltransferase synthesizes phosphatidylglycerophosphate (PGP). Sixth, phosphatidylglycerophosphatase and protein-tyrosine phosphatase dephosphorylates PGP to form phosphatidylglycerol (PG). Last, cardiolipin synthase catalyzes the synthesis of cardiolipin by transferring a phosphatidyl group from a second CDP-diacylglycerol to PG. It requires a divalent metal cation cofactor. Newly synthesized cardiolipins undergo remodeling, a process carried out by the enzyme tafazzin. A mutated tafazzin gene disrupts this post-synthetic remodeling and causes Barth syndrome (BTHS), an X-linked human disease (PMID: 16973164). BTHS patients seem to lack acyl specificity and consequently, many potential cardiolipin species can exist (PMID: 16226238).

Reactions and transport:
1. NADH + Dihydroxyacetone phosphate + Hydrogen Ion => NAD + Glycerol 3-phosphate; catalyst: Glycerol-3-phosphate dehydrogenase [NAD(+)], cytoplasmic (GPD1)
2. Isotetradecanoyl-CoA + Glycerol 3-phosphate => Coenzyme A + LPA(i-14:0/0:0); catalyst: Glycerol-3-phosphate acyltransferase 1, mitochondrial (GPAM)
3. LPA(i-14:0/0:0) + Isotridecanoyl-CoA => PA(i-14:0/i-13:0) + Coenzyme A; catalyst: 1-acyl-sn-glycerol-3-phosphate acyltransferase epsilon (AGPAT5)
4. PA(i-14:0/i-13:0) + Cytidine triphosphate => CDP-DG(i-14:0/i-13:0) + Pyrophosphate; catalyst: Phosphatidate cytidylyltransferase 2 (CDS2); EC 2.7.7.41
5. CDP-DG(i-14:0/i-13:0) + Glycerol 3-phosphate => Cytidine monophosphate + PGP(i-14:0/i-13:0); catalyst: CDP-diacylglycerol--glycerol-3-phosphate 3-phosphatidyltransferase, mitochondrial (PGS1); EC 2.7.8.5
6. Water + PGP(i-14:0/i-13:0) => PG(i-14:0/i-13:0) + Phosphate; catalyst: Phosphatidylglycerophosphatase and protein-tyrosine phosphatase 1 (PTPMT1)
7. PG(i-14:0/i-13:0) + CDP-DG(i-20:0/a-21:0) => Cytidine monophosphate + CL(i-14:0/i-13:0/i-20:0/a-21:0); catalyst: Cardiolipin synthase (CRLS1)

Linked pathways:
Glycolysis via Dihydroxyacetone phosphate

Proteins:
Phosphatidate cytidylyltransferase 2 (CDS2, O95674); Cardiolipin synthase (CRLS1, Q9UJA2); CDP-diacylglycerol--glycerol-3-phosphate 3-phosphatidyltransferase, mitochondrial (PGS1, Q32NB8); Glycerol-3-phosphate acyltransferase 1, mitochondrial (GPAM, Q9HCL2); Glycerol-3-phosphate dehydrogenase [NAD(+)], cytoplasmic (GPD1, P21695); Phosphatidylglycerophosphatase and protein-tyrosine phosphatase 1 (PTPMT1, Q8WUK0); 1-acyl-sn-glycerol-3-phosphate acyltransferase epsilon (AGPAT5, Q9NUQ2)

Metabolites:
CDP-DG(i-14:0/i-13:0); CDP-DG(i-20:0/a-21:0); CL(i-14:0/i-13:0/i-20:0/a-21:0); Coenzyme A; Cytidine monophosphate; Cytidine triphosphate; Dihydroxyacetone phosphate; Glycerol 3-phosphate; Hydrogen Ion; Isotetradecanoyl-CoA; Isotridecanoyl-CoA; LPA(i-14:0/0:0); NAD; NADH; PA(i-14:0/i-13:0); PG(i-14:0/i-13:0); PGP(i-14:0/i-13:0); Phosphate; Pyrophosphate; Water

References:
PMID 16678169, PMID 21173190, PMID 22409430, PMID 18238778, PMID 16460752, PMID 24549054, PMID 7772607, PMID 14702039, PMID 17974005